One subsystem of Path2Models BMID000000142535, a genome-scale metabolic model of Chlamydia trachomatis E/SW3: 14 reactions and 19 genes.
The model assigns no subsystems; reactions are grouped by the KEGG pathway of their KEGG reaction, so a group may be only a fragment of its pathway. Arrows are two-way because the pipeline did not curate directions.

1. Succinate:CoA ligase (ADP-forming), EC 6.2.1.4, 6.2.1.5
   ADP + phosphate + succinyl-CoA(5-) <=> CoA + succinate(2-) + ATP  (intracellular)
   Genes: ESW3_8361 or ESW3_8371

2. succinyl-CoA:malate CoA-transferase, EC 2.8.3.-
   succinyl-CoA(5-) + (S)-malate <=> (S)-malyl-CoA + succinate(2-)  (intracellular)
   Genes: ESW3_8361 or ESW3_8371

3. (S)-malate hydro-lyase (fumarate-forming), EC 4.2.1.2
   H2O + fumarate(2-) <=> (S)-malate  (intracellular)
   Genes: ESW3_8711

4. (S)-malate:NAD+ oxidoreductase, EC 1.1.1.299, 1.1.1.37, 1.1.1.38
   H(+) + NADH(2-) + oxaloacetate <=> NAD(+) + (S)-malate  (intracellular)
   Genes: ESW3_3811

5. 5-methyltetrahydrofolate:NAD+ oxidoreductase, EC 1.5.1.20
   H(+) + NADH(2-) + (6R)-5,10-methylenetetrahydrofolate <=> 5-methyltetrahydrofolate(2-) + NAD(+)  (intracellular)

6. Acetyl-CoA:carbon-dioxide ligase (ADP-forming), EC 6.4.1.2
   H(+) + malonyl-CoA(5-) + ADP + phosphate <=> acetyl-CoA(4-) + ATP + bicarbonate  (intracellular)
   Genes: ESW3_1241 or ESW3_1251 or ESW3_2671 or ESW3_2951

7. pyruvate:ferredoxin 2-oxidoreductase (CoA-acetylating), EC 1.2.7.-, 1.2.7.1
   H(+) + CO(2) + reduced ferredoxin + acetyl-CoA(4-) <=> CoA + oxidized ferredoxin + pyruvate  (intracellular)
   Genes: ESW3_2471 or ESW3_2481 or ESW3_2491 or ESW3_5671

8. 2-oxoglutarate:ferredoxin oxidoreductase (decarboxylating), EC 1.2.7.3
   2 H(+) + CO(2) + 2 reduced ferredoxin + succinyl-CoA(5-) <=> CoA + 2 oxidized ferredoxin + 2-oxoglutarate  (intracellular)
   Genes: ESW3_0551 or ESW3_0561 or ESW3_4061 or ESW3_5671

9. ATP:pyruvate,water phosphotransferase, EC 2.7.9.2
   H2O + pyruvate + ATP <=> 2 H(+) + AMP + phosphoenolpyruvate + phosphate  (intracellular)
   Genes: ESW3_3361

10. phosphate:oxaloacetate carboxy-lyase (adding phosphate;phosphoenolpyruvate-forming), EC 4.1.1.31
   H(+) + oxaloacetate + phosphate <=> CO(2) + H2O + phosphoenolpyruvate  (intracellular)
   Genes: ESW3_7221

11. 5,10-methylenetetrahydrofolate:NADP+ oxidoreductase, EC 1.5.1.5
   (6R)-5,10-methylenetetrahydrofolate + NADP(+) <=> (6R)-5,10-methenyltetrahydrofolate + NADPH  (intracellular)
   Genes: ESW3_0791 or MetaCyc_GJU4_82_MONOMER

12. 5,10-Methenyltetrahydrofolate 5-hydrolase (decyclizing), EC 3.5.4.9, 6.3.4.3
   H2O + (6R)-5,10-methenyltetrahydrofolate <=> H(+) + 10-formyltetrahydrofolate(2-)  (intracellular)
   Genes: ESW3_0791 or MetaCyc_GJU4_82_MONOMER

13. Formate:tetrahydrofolate ligase (ADP-forming), EC 3.5.4.9, 6.3.4.3
   ATP + formate + (6S)-5,6,7,8-tetrahydrofolate <=> 10-formyltetrahydrofolate(2-) + ADP + phosphate  (intracellular)

14. citrate hydro-lyase (cis-aconitate-forming), EC 4.2.1.3, 4.2.1.4
   H2O + cis-aconitate(3-) <=> citrate  (intracellular)

Genes: ESW3_8361, ESW3_8371, ESW3_8711, ESW3_3811, ESW3_1241, ESW3_1251, ESW3_2671, ESW3_2951, ESW3_0791, MetaCyc_GJU4_82_MONOMER, ESW3_2471, ESW3_2481, ESW3_2491, ESW3_5671, ESW3_7221, ESW3_3361, ESW3_0551, ESW3_0561, ESW3_4061

Subsystem: Carbon fixation pathways in prokaryotes